Fatty Acid Degradation in Corynebacterium pseudotuberculosis
Subsystem of 1719.86 (emmamglass/Bacterial_Pathogens_GENRE_Database), a genome-scale metabolic model of Corynebacterium pseudotuberculosis. It holds 8 reactions and 10 genes.
The model file names no subsystems; reactions are grouped by the subsystem or pathway that their identifiers have in BiGG, VMH, KEGG or MetaCyc, so a group may be only a fragment of its pathway.
The model names genes by KEGG entries, such as boz:DBV39_08730. These are probably homologs, not this organism's own genes.

reaction | equation | compartment | EC | gene rule | PMID
rxn31412_c: Butanoyl-CoA:oxygen 2-oxidoreductase | Butyryl-CoA + FAD ⇌ Crotonyl-CoA + FADH2 | cytosol | 1.3.3.6, 1.3.8.1, 1.3.99.- | boz:DBV39_08730 or fnu:FN1424 | -
rxn34630_c: Probable Enoyl-Coa Hydratase/Isomerase | H2O + Crotonyl-CoA ⇌ (S)-3-Hydroxybutyryl-CoA | cytosol | 4.2.1.-, 4.2.1.17, 4.2.1.55 | cpk:CP1002_09665 or cpse:CPTA_01241 or cpl:Cp3995_0621 or dex:HWD60_13890 | -
rxn27455_c: Long-Chain-3-Hydroxyacyl-Coa Dehydrogenase | NAD + (S)-3-Hydroxybutyryl-CoA ⇌ Acetoacetyl-CoA + NADH + H+ | cytosol | 1.1.1.211, 1.1.1.35 | cbw:RR42_s3042 | -
rxn31441_c: Lauroyl-CoA:(acceptor) 2,3-oxidoreductase | (2E)-Dodecenoyl-CoA + FADH2 → Lauroyl-CoA + FAD | cytosol | 1.3.3.6, 1.3.99.-, 1.3.99.13 | boz:DBV39_08730 | -
rxn31439_c: Octanoyl-CoA:oxygen 2-oxidoreductase | (2E)-Octenoyl-CoA + FADH2 → Octanoyl-CoA + FAD | cytosol | 1.3.3.6, 1.3.99.-, 1.3.99.13 | boz:DBV39_08730 | -
rxn31451_c: Decanoyl-CoA:(acceptor) 2,3-oxidoreductase | (2E)-Decenoyl-CoA + FADH2 → Decanoyl-CoA + FAD | cytosol | 1.3.3.6, 1.3.99.-, 1.3.99.13 | boz:DBV39_08730 | -
rxn05996_c: Long-chain-fatty-acid:[acyl-carrier-protein] ligase (AMP-forming) | Higher fatty acid + ATP + ACP ⇌ PPi + AMP + H+ + Acyl-[acyl-carrier protein] | cytosol | 6.2.1.20 | mva:Mvan_1945 | -
rxn05871_c: primary_alcohol:NAD+ oxidoreductase | 1-Alcohol + NAD ⇌ NADH + H+ + RCHO | cytosol | 1.1.1.1, 1.1.1.71 | cpl:Cp3995_1944 or nzo:SAMEA4504057_0298 | -